Cardiolipin Biosynthesis CL(12:0/a-13:0/i-13:0/i-13:0) (PW193625)

Organism: Homo sapiens
Category: Metabolic

Summary:
Cardiolipin (CL) is an important component of the inner mitochondrial membrane where it constitutes about 20% of the total lipid composition. It is essential for the optimal function of numerous enzymes that are involved in mitochondrial energy metabolism (Wikipedia). Cardiolipin biosynthesis occurs mainly in the mitochondria, but there also exists an alternative synthesis route for CDP-diacylglycerol that takes place in the endoplasmic reticulum. This second route may supplement this pathway. All membrane-localized enzymes are coloured dark green in the image. First, dihydroxyacetone phosphate (or glycerone phosphate) from glycolysis is used by the cytosolic enzyme glycerol-3-phosphate dehydrogenase [NAD(+)] to synthesize sn-glycerol 3-phosphate. Second, the mitochondrial outer membrane enzyme glycerol-3-phosphate acyltransferase esterifies an acyl-group to the sn-1 position of sn-glycerol 3-phosphate to form 1-acyl-sn-glycerol 3-phosphate (lysophosphatidic acid or LPA). Third, the enzyme 1-acyl-sn-glycerol-3-phosphate acyltransferase converts LPA into phosphatidic acid (PA or 1,2-diacyl-sn-glycerol 3-phosphate) by esterifying an acyl-group to the sn-2 position of the glycerol backbone. PA is then transferred to the inner mitochondrial membrane to continue cardiolipin synthesis. Fourth, magnesium-dependent phosphatidate cytidylyltransferase catalyzes the conversion of PA into CDP-diacylglycerol. Fifth, CDP-diacylglycerol--glycerol-3-phosphate 3-phosphatidyltransferase synthesizes phosphatidylglycerophosphate (PGP). Sixth, phosphatidylglycerophosphatase and protein-tyrosine phosphatase dephosphorylates PGP to form phosphatidylglycerol (PG). Last, cardiolipin synthase catalyzes the synthesis of cardiolipin by transferring a phosphatidyl group from a second CDP-diacylglycerol to PG. It requires a divalent metal cation cofactor.

Reactions among these elements:
1. Dihydroxyacetone phosphate + NADH => Glycerol 3-phosphate + NAD; catalyst: Glycerol-3-phosphate dehydrogenase [NAD(+)], cytoplasmic (GPD1)
2. Lauroyl-CoA + Glycerol 3-phosphate => Coenzyme A + LysoPA(12:0/0:0); catalyst: Glycerol-3-phosphate acyltransferase (GPAM), glycerol-3-phosphate acyltransferase

Proteins:
Glycerol-3-phosphate dehydrogenase [NAD(+)], cytoplasmic (GPD1, P21695); 1-Acyl-sn-glycerol-3-phosphate acyltransferase epsilon (AGPAT5, Q9NUQ2); Phosphatidate cytidylyltransferase 2 (CDS2, O95674); CDP-diacylglycerol--glycerol-3-phosphate 3-phosphatidyltransferase, mitochondrial (PGS1, Q32NB8); Phosphatidylglycerophosphatase and protein-tyrosine phosphatase 1 (PTPMT1, Q8WUK0); Cardiolipin synthase (CRLS1, Q9UJA2); Glycerol-3-phosphate acyltransferase

Genes in the diagram:
GPAM

Metabolites:
Anteisotridecanoyl-CoA; CDP-DG(i-13:0/i-13:0); Coenzyme A; Cytidine monophosphate; Cytidine triphosphate; Dihydroxyacetone phosphate; Glycerol 3-phosphate; Hydrogen Ion; Lauroyl-CoA; LysoPA(12:0/0:0); NAD; NADH; PG(16:0/16:0); Phosphate; Pyrophosphate; Water

References:
PMID 16678169, PMID 21173190, PMID 22409430, PMID 16460752